O-Antigen nucleotide sugar biosynthesis - Xylella fastidiosa M23
KEGG pathway xfn00541
Organism: Xylella fastidiosa M23 (Prokaryotes > Bacteria > other Gammaproteobacteria > Xylella)
The steps and any description are KEGG's general ones. This genome's genes are matched to them by orthology.
Class: Metabolism > Glycan biosynthesis and metabolism

[CMP-KDO biosynthesis, ribulose-5P => CMP-KDO (module M00063, complete in this genome)]
1) D-Ribulose 5-phosphate <=> D-Arabinose 5-phosphate. D-Arabinose 5-phosphate <=> D-Ribulose 5-phosphate (R01530, EC 5.3.1.13). Catalysed by arabinose-5-phosphate isomerase: XfasM23_0675.
2) D-Arabinose 5-phosphate => 3-Deoxy-D-manno-octulosonate 8-phosphate. 3-Deoxy-D-manno-octulosonate 8-phosphate + Orthophosphate <=> Phosphoenolpyruvate + D-Arabinose 5-phosphate + H2O (R03254, EC 2.5.1.55). Catalysed by 2-dehydro-3-deoxyphosphooctonate aldolase (KDO 8-P synthase): XfasM23_0567.
3) 3-Deoxy-D-manno-octulosonate 8-phosphate => 3-Deoxy-D-manno-octulosonate. 3-Deoxy-D-manno-octulosonate 8-phosphate + H2O <=> 3-Deoxy-D-manno-octulosonate + Orthophosphate (R03350, EC 3.1.3.45). Catalysed by 3-deoxy-D-manno-octulosonate 8-phosphate phosphatase (KDO 8-P phosphatase): XfasM23_0674.
4) 3-Deoxy-D-manno-octulosonate => CMP-3-deoxy-D-manno-octulosonate. CTP + 3-Deoxy-D-manno-octulosonate <=> Diphosphate + CMP-3-deoxy-D-manno-octulosonate (R03351, EC 2.7.7.38). Catalysed by 3-deoxy-manno-octulosonate cytidylyltransferase (CMP-KDO synthetase): XfasM23_1421.

[dTDP-L-Rha biosynthesis, Glc-1P => dTDP-L-Rha (module M00793, complete in this genome)]
1) D-Glucose 1-phosphate => dTDP-glucose. dTTP + D-Glucose 1-phosphate <=> Diphosphate + dTDP-glucose (R02328, EC 2.7.7.24). Catalysed by glucose-1-phosphate thymidylyltransferase: XfasM23_0196.
2) dTDP-glucose => dTDP-4-oxo-6-deoxy-D-glucose. dTDP-glucose <=> dTDP-4-oxo-6-deoxy-D-glucose + H2O (R06513, EC 4.2.1.46). Catalysed by dTDP-glucose 4,6-dehydratase: XfasM23_0195.
3) dTDP-4-oxo-6-deoxy-D-glucose <=> dTDP-4-dehydro-beta-L-rhamnose (R06514, EC 5.1.3.13). Catalysed by dTDP-4-dehydrorhamnose 3,5-epimerase: XfasM23_0197.
4) dTDP-4-dehydro-beta-L-rhamnose => dTDP-L-rhamnose. dTDP-L-rhamnose + NADP+ <=> dTDP-4-dehydro-beta-L-rhamnose + NADPH + H+ (R02777, EC 1.1.1.133). Catalysed by dTDP-4-dehydrorhamnose reductase: XfasM23_0198.

[GDP-6-deoxy-Tal biosynthesis, GDP-Man => GDP-6-deoxy-Tal (module M01019, complete in this genome)]
1) GDP-mannose => GDP-4-dehydro-6-deoxy-D-mannose. GDP-mannose <=> GDP-4-dehydro-6-deoxy-D-mannose + H2O (R00888, EC 4.2.1.47). Catalysed by GDPmannose 4,6-dehydratase: XfasM23_1630.
2) GDP-4-dehydro-6-deoxy-D-mannose => GDP-6-deoxy-D-talose. GDP-6-deoxy-D-talose + NAD+ <=> GDP-4-dehydro-6-deoxy-D-mannose + NADH + H+ (R03396, EC 1.1.1.135). Catalysed by GDP-6-deoxy-D-talose 4-dehydrogenase: XfasM23_1629. Alternatively: GDP-6-deoxy-D-talose + NADP+ <=> GDP-4-dehydro-6-deoxy-D-mannose + NADPH + H+ (R03398, EC 1.1.1.135). Catalysed by GDP-6-deoxy-D-talose 4-dehydrogenase: XfasM23_1629.

[UDP-GalNAcA biosynthesis, UDP-GlcNAc => UDP-GalNAcA (module M01036, partly present)]
1) UDP-N-acetyl-alpha-D-glucosamine => UDP-N-acetyl-2-amino-2-deoxy-D-glucuronate. UDP-N-acetyl-alpha-D-glucosamine + 2 NAD+ + H2O <=> UDP-N-acetyl-2-amino-2-deoxy-D-glucuronate + 2 NADH + 2 H+ (R00421, EC 1.1.1.136). Catalysed by UDP-N-acetyl-D-glucosamine/UDP-N-acetyl-D-galactosamine dehydrogenase: XfasM23_0464.
2) UDP-N-acetyl-2-amino-2-deoxy-D-glucuronate <=> UDP-N-acetyl-D-galactosaminuronic acid. Reaction R08706. No gene is listed for this step.
3) From the substrate of step 1: UDP-N-acetyl-alpha-D-glucosamine => UDP-N-acetyl-D-galactosamine. Reaction R00418. No gene is listed for this step.
4) UDP-N-acetyl-D-galactosamine => UDP-N-acetyl-D-galactosaminuronic acid. UDP-N-acetyl-D-galactosamine + 2 NAD+ + H2O <=> UDP-N-acetyl-D-galactosaminuronic acid + 2 NADH + 2 H+ (R06894, EC 1.1.1.-). Catalysed by UDP-N-acetyl-D-glucosamine/UDP-N-acetyl-D-galactosamine dehydrogenase: XfasM23_0464.

[Further reactions]
* UDP-glucose => UDP-glucuronate. UDP-glucose + H2O + 2 NAD+ <=> UDP-glucuronate + 2 NADH + 2 H+ (R00286, EC 1.1.1.22). Catalysed by UDPglucose 6-dehydrogenase: XfasM23_1244.
* D-Mannose 1-phosphate <=> GDP-mannose. GTP + D-Mannose 1-phosphate <=> Diphosphate + GDP-mannose (R00885, EC 2.7.7.13). Catalysed by mannose-1-phosphate guanylyltransferase / mannose-6-phosphate isomerase: XfasM23_0199.
* D-Glucose 1-phosphate <=> UDP-glucose. UTP + D-Glucose 1-phosphate <=> Diphosphate + UDP-glucose (R00289, EC 2.7.7.9). Catalysed by UTP--glucose-1-phosphate uridylyltransferase: XfasM23_1534.
* N-Acetyl-alpha-D-glucosamine 1-phosphate => UDP-N-acetyl-alpha-D-glucosamine. UTP + N-Acetyl-alpha-D-glucosamine 1-phosphate <=> Diphosphate + UDP-N-acetyl-alpha-D-glucosamine (R00416, EC 2.7.7.23). Catalysed by bifunctional UDP-N-acetylglucosamine pyrophosphorylase / glucosamine-1-phosphate N-acetyltransferase: XfasM23_0421.

[Modules complete in this genome]
* CMP-KDO biosynthesis, ribulose-5P => CMP-KDO (M00063)
* dTDP-L-Rha biosynthesis, Glc-1P => dTDP-L-Rha (M00793)
* GDP-6-deoxy-Tal biosynthesis, GDP-Man => GDP-6-deoxy-Tal (M01019)
